# Biosynthesis of secondary metabolites - Gordonia rubripertincta (part 1 of 3)
KEGG pathway gru01110
Organism: Gordonia rubripertincta (Prokaryotes > Bacteria > Actinomycetota > Gordonia)
Genes are placed on KEGG's reference pathway by orthology. The organism may not use every step.
Class: Pathway map

## Valine/isoleucine biosynthesis, pyruvate => valine / 2-oxobutanoate => isoleucine (module M00019, complete in this genome)
1) Pyruvate <=> (S)-2-Acetolactate. (S)-2-Acetolactate + CO2 <=> 2 Pyruvate (R00226, EC 2.2.1.6). Catalysed by acetolactate synthase I/II/III large subunit: ilvB1 (GCWB2_06755), ilvB2 (GCWB2_16820); acetolactate synthase I/III small subunit: ilvH (GCWB2_16815).
2) (S)-2-Acetolactate <=> 3-Hydroxy-3-methyl-2-oxobutanoic acid (R05071, EC 1.1.1.86). Catalysed by ketol-acid reductoisomerase: ilvC (GCWB2_16810).
3) 3-Hydroxy-3-methyl-2-oxobutanoic acid <=> (R)-2,3-Dihydroxy-3-methylbutanoate. (R)-2,3-Dihydroxy-3-methylbutanoate + NADP+ <=> 3-Hydroxy-3-methyl-2-oxobutanoic acid + NADPH + H+ (R04440, EC 1.1.1.86). Catalysed by ketol-acid reductoisomerase: ilvC.
Alternative to steps 2-3: (S)-2-Acetolactate => (R)-2,3-Dihydroxy-3-methylbutanoate. (R)-2,3-Dihydroxy-3-methylbutanoate + NADP+ <=> (S)-2-Acetolactate + NADPH + H+ (R04439, EC 1.1.1.86). Catalysed by ketol-acid reductoisomerase: ilvC.
4) (R)-2,3-Dihydroxy-3-methylbutanoate <=> 3-Methyl-2-oxobutanoic acid. (R)-2,3-Dihydroxy-3-methylbutanoate <=> 3-Methyl-2-oxobutanoic acid + H2O (R04441, EC 4.2.1.9). Catalysed by dihydroxy-acid dehydratase: ilvD1 (GCWB2_16835), ilvD2 (GCWB2_23500).
5) 3-Methyl-2-oxobutanoic acid <=> L-Valine. L-Valine + 2-Oxoglutarate <=> 3-Methyl-2-oxobutanoic acid + L-Glutamate (R01214, EC 2.6.1.42). Catalysed by branched-chain amino acid aminotransferase: ilvE (GCWB2_15920).
6) New starting compound: 2-Oxobutanoate <=> (S)-2-Aceto-2-hydroxybutanoate. Pyruvate + 2-Oxobutanoate <=> (S)-2-Aceto-2-hydroxybutanoate + CO2 (R08648, EC 2.2.1.6). Catalysed by acetolactate synthase I/II/III large subunit: ilvB1, ilvB2; acetolactate synthase I/III small subunit: ilvH.
7) (S)-2-Aceto-2-hydroxybutanoate <=> (R)-3-Hydroxy-3-methyl-2-oxopentanoate (R05069, EC 1.1.1.86). Catalysed by ketol-acid reductoisomerase: ilvC.
8) (R)-3-Hydroxy-3-methyl-2-oxopentanoate <=> (R)-2,3-Dihydroxy-3-methylpentanoate. (R)-2,3-Dihydroxy-3-methylpentanoate + NADP+ <=> (R)-3-Hydroxy-3-methyl-2-oxopentanoate + NADPH + H+ (R05068, EC 1.1.1.86). Catalysed by ketol-acid reductoisomerase: ilvC.
9) (R)-2,3-Dihydroxy-3-methylpentanoate <=> (S)-3-Methyl-2-oxopentanoic acid. (R)-2,3-Dihydroxy-3-methylpentanoate <=> (S)-3-Methyl-2-oxopentanoic acid + H2O (R05070, EC 4.2.1.9). Catalysed by dihydroxy-acid dehydratase: ilvD1, ilvD2.
10) (S)-3-Methyl-2-oxopentanoic acid <=> L-Isoleucine. L-Isoleucine + 2-Oxoglutarate <=> (S)-3-Methyl-2-oxopentanoic acid + L-Glutamate (R02199, EC 2.6.1.42). Catalysed by branched-chain amino acid aminotransferase: ilvE.

## Histidine biosynthesis, PRPP => histidine (module M00026, complete in this genome)
1) 5-Phospho-alpha-D-ribose 1-diphosphate <=> 1-(5-Phospho-D-ribosyl)-ATP. 1-(5-Phospho-D-ribosyl)-ATP + Diphosphate <=> ATP + 5-Phospho-alpha-D-ribose 1-diphosphate (R01071, EC 2.4.2.17). Catalysed by ATP phosphoribosyltransferase: hisG (GCWB2_13065).
2) 1-(5-Phospho-D-ribosyl)-ATP <=> Phosphoribosyl-AMP. 1-(5-Phospho-D-ribosyl)-ATP + H2O <=> Phosphoribosyl-AMP + Diphosphate (R04035, EC 3.6.1.31). Catalysed by phosphoribosyl-ATP pyrophosphohydrolase: hisE (GCWB2_13070).
3) Phosphoribosyl-AMP <=> 5-(5-Phospho-D-ribosylaminoformimino)-1-(5-phosphoribosyl)-imidazole-4-carboxamide. Phosphoribosyl-AMP + H2O <=> 5-(5-Phospho-D-ribosylaminoformimino)-1-(5-phosphoribosyl)-imidazole-4-carboxamide (R04037, EC 3.5.4.19). Catalysed by phosphoribosyl-AMP cyclohydrolase: GCWB2_09825.
4) 5-(5-Phospho-D-ribosylaminoformimino)-1-(5-phosphoribosyl)-imidazole-4-carboxamide <=> N-(5'-Phospho-D-1'-ribulosylformimino)-5-amino-1-(5''-phospho-D-ribosyl)-4-imidazolecarboxamide (R04640, EC 5.3.1.16). Catalysed by phosphoribosyl isomerase A: priA1 (GCWB2_09810).
5) N-(5'-Phospho-D-1'-ribulosylformimino)-5-amino-1-(5''-phospho-D-ribosyl)-4-imidazolecarboxamide <=> D-erythro-1-(Imidazol-4-yl)glycerol 3-phosphate. N-(5'-Phospho-D-1'-ribulosylformimino)-5-amino-1-(5''-phospho-D-ribosyl)-4-imidazolecarboxamide + L-Glutamine <=> D-erythro-1-(Imidazol-4-yl)glycerol 3-phosphate + 1-(5'-Phosphoribosyl)-5-amino-4-imidazolecarboxamide + L-Glutamate (R04558, EC 4.3.2.10). Catalysed by imidazole glycerol-phosphate synthase subunit HisF: hisF (GCWB2_09820); imidazole glycerol-phosphate synthase subunit HisH: hisH (GCWB2_09800).
6) D-erythro-1-(Imidazol-4-yl)glycerol 3-phosphate <=> 3-(Imidazol-4-yl)-2-oxopropyl phosphate. D-erythro-1-(Imidazol-4-yl)glycerol 3-phosphate <=> 3-(Imidazol-4-yl)-2-oxopropyl phosphate + H2O (R03457, EC 4.2.1.19). Catalysed by imidazoleglycerol-phosphate dehydratase: hisB (GCWB2_09795).
7) 3-(Imidazol-4-yl)-2-oxopropyl phosphate <=> L-Histidinol phosphate. L-Histidinol phosphate + 2-Oxoglutarate <=> 3-(Imidazol-4-yl)-2-oxopropyl phosphate + L-Glutamate (R03243, EC 2.6.1.9). Catalysed by histidinol-phosphate aminotransferase: pat1 (GCWB2_01230), pat2 (GCWB2_06770), hisC (GCWB2_09790), cobD (GCWB2_16040).
8) L-Histidinol phosphate <=> L-Histidinol. L-Histidinol phosphate + H2O <=> L-Histidinol + Orthophosphate (R03013, EC 3.1.3.15). Catalysed by histidinol-phosphatase: hisN (GCWB2_17980).
9) L-Histidinol <=> L-Histidinal. L-Histidinol + NAD+ <=> L-Histidinal + NADH + H+ (R03012, EC 1.1.1.23). Catalysed by histidinol dehydrogenase: hisD (GCWB2_09785).
10) L-Histidinal <=> L-Histidine. L-Histidinal + H2O + NAD+ <=> L-Histidine + NADH + H+ (R01163, EC 1.1.1.23). Catalysed by histidinol dehydrogenase: hisD.

## C5 isoprenoid biosynthesis, non-mevalonate pathway (module M00096, complete in this genome)
1) D-Glyceraldehyde 3-phosphate + Pyruvate <=> 1-Deoxy-D-xylulose 5-phosphate. Pyruvate + D-Glyceraldehyde 3-phosphate <=> 1-Deoxy-D-xylulose 5-phosphate + CO2 (R05636, EC 2.2.1.7). Catalysed by 1-deoxy-D-xylulose-5-phosphate synthase: dxs (GCWB2_14040).
2) 1-Deoxy-D-xylulose 5-phosphate <=> 2-C-Methyl-D-erythritol 4-phosphate. 2-C-Methyl-D-erythritol 4-phosphate + NADP+ <=> 1-Deoxy-D-xylulose 5-phosphate + NADPH + H+ (R05688, EC 1.1.1.267). Catalysed by 1-deoxy-D-xylulose-5-phosphate reductoisomerase: dxr (GCWB2_14735).
3) 2-C-Methyl-D-erythritol 4-phosphate <=> 4-(Cytidine 5'-diphospho)-2-C-methyl-D-erythritol. 2-C-Methyl-D-erythritol 4-phosphate + CTP <=> 4-(Cytidine 5'-diphospho)-2-C-methyl-D-erythritol + Diphosphate (R05633, EC 2.7.7.60). Catalysed by 2-C-methyl-D-erythritol 4-phosphate cytidylyltransferase: ispD (GCWB2_04570).
4) 4-(Cytidine 5'-diphospho)-2-C-methyl-D-erythritol <=> 2-Phospho-4-(cytidine 5'-diphospho)-2-C-methyl-D-erythritol. 4-(Cytidine 5'-diphospho)-2-C-methyl-D-erythritol + ATP <=> 2-Phospho-4-(cytidine 5'-diphospho)-2-C-methyl-D-erythritol + ADP (R05634, EC 2.7.1.148). Catalysed by 4-diphosphocytidyl-2-C-methyl-D-erythritol kinase: ispE (GCWB2_07495).
5) 2-Phospho-4-(cytidine 5'-diphospho)-2-C-methyl-D-erythritol <=> 2-C-Methyl-D-erythritol 2,4-cyclodiphosphate. 2-Phospho-4-(cytidine 5'-diphospho)-2-C-methyl-D-erythritol <=> 2-C-Methyl-D-erythritol 2,4-cyclodiphosphate + CMP (R05637, EC 4.6.1.12). Catalysed by 2-C-methyl-D-erythritol 2,4-cyclodiphosphate synthase: ispF (GCWB2_04575).
6) 2-C-Methyl-D-erythritol 2,4-cyclodiphosphate <=> 1-Hydroxy-2-methyl-2-butenyl 4-diphosphate. 2-C-Methyl-D-erythritol 2,4-cyclodiphosphate + 2 Reduced ferredoxin <=> 1-Hydroxy-2-methyl-2-butenyl 4-diphosphate + H2O + 2 Oxidized ferredoxin (R08689, EC 1.17.7.1). Catalysed by (E)-4-hydroxy-3-methylbut-2-enyl-diphosphate synthase: ispG (GCWB2_14725). Alternatively: 1-Hydroxy-2-methyl-2-butenyl 4-diphosphate + H2O + Oxidized flavodoxin <=> 2-C-Methyl-D-erythritol 2,4-cyclodiphosphate + Reduced flavodoxin (R10859, EC 1.17.7.3). Catalysed by (E)-4-hydroxy-3-methylbut-2-enyl-diphosphate synthase: ispG.
7) 1-Hydroxy-2-methyl-2-butenyl 4-diphosphate <=> Isopentenyl diphosphate. 1-Hydroxy-2-methyl-2-butenyl 4-diphosphate + 2 Reduced ferredoxin + 2 H+ <=> Isopentenyl diphosphate + 2 Oxidized ferredoxin + H2O (R05884, EC 1.17.7.4). Catalysed by 4-hydroxy-3-methylbut-2-en-1-yl diphosphate reductase: ispH (GCWB2_08290).
8) Isopentenyl diphosphate <=> Dimethylallyl diphosphate (R01123, EC 5.3.3.2). Catalysed by isopentenyl-diphosphate Delta-isomerase: idi (GCWB2_22485).

## Siroheme biosynthesis, glutamyl-tRNA => siroheme (module M00846, complete in this genome)
1) L-Glutamyl-tRNA(Glu) <=> (S)-4-Amino-5-oxopentanoate. L-Glutamyl-tRNA(Glu) + NADPH + H+ <=> (S)-4-Amino-5-oxopentanoate + tRNA(Glu) + NADP+ (R04109, EC 1.2.1.70). Catalysed by glutamyl-tRNA reductase: hemA (GCWB2_04845).
2) (S)-4-Amino-5-oxopentanoate <=> 5-Aminolevulinate. 5-Aminolevulinate <=> (S)-4-Amino-5-oxopentanoate (R02272, EC 5.4.3.8). Catalysed by glutamate-1-semialdehyde 2,1-aminomutase: hemL (GCWB2_04955).
3) 5-Aminolevulinate <=> Porphobilinogen. 2 5-Aminolevulinate <=> Porphobilinogen + 2 H2O (R00036, EC 4.2.1.24). Catalysed by porphobilinogen synthase: hemB (GCWB2_04860).
4) Porphobilinogen <=> Hydroxymethylbilane. 4 Porphobilinogen + H2O <=> Hydroxymethylbilane + 4 Ammonia (R00084, EC 2.5.1.61). Catalysed by hydroxymethylbilane synthase: hemC (GCWB2_04850).
5) Hydroxymethylbilane <=> Uroporphyrinogen III. Hydroxymethylbilane <=> Uroporphyrinogen III + H2O (R03165, EC 4.2.1.75). Catalysed by uroporphyrinogen-III synthase: GCWB2_18165; uroporphyrinogen III methyltransferase / synthase: cysG1 (GCWB2_04855).
6) Uroporphyrinogen III <=> Precorrin 2. 2 S-Adenosyl-L-methionine + Uroporphyrinogen III <=> 2 S-Adenosyl-L-homocysteine + Precorrin 2 (R03194, EC 2.1.1.107). Catalysed by uroporphyrin-III C-methyltransferase / precorrin-2 dehydrogenase / sirohydrochlorin ferrochelatase: cysG2 (GCWB2_14575); uroporphyrinogen III methyltransferase / synthase: cysG1.
7) Precorrin 2 <=> Sirohydrochlorin. Precorrin 2 + NAD+ <=> Sirohydrochlorin + NADH + H+ (R03947, EC 1.3.1.76). Catalysed by uroporphyrin-III C-methyltransferase / precorrin-2 dehydrogenase / sirohydrochlorin ferrochelatase: cysG2.
8) Sirohydrochlorin <=> Siroheme. Siroheme + 2 H+ <=> Fe2+ + Sirohydrochlorin (R02864, EC 4.99.1.4). Catalysed by uroporphyrin-III C-methyltransferase / precorrin-2 dehydrogenase / sirohydrochlorin ferrochelatase: cysG2.

## Glyoxylate cycle (module M00012, complete in this genome)
1) Acetyl-CoA + Oxaloacetate <=> Citrate. Citrate + CoA <=> Acetyl-CoA + H2O + Oxaloacetate (R00351, EC 2.3.3.1). Catalysed by citrate synthase: citA (GCWB2_06455), gltA1 (GCWB2_06515).
2) Citrate <=> cis-Aconitate. Citrate <=> cis-Aconitate + H2O (R01325, EC 4.2.1.3). Catalysed by aconitate hydratase: acnA (GCWB2_13305), dmdA (GCWB2_23195).
3) cis-Aconitate <=> Isocitrate. Isocitrate <=> cis-Aconitate + H2O (R01900, EC 4.2.1.3). Catalysed by aconitate hydratase: acnA, dmdA.
4) Isocitrate <=> Glyoxylate. Isocitrate <=> Succinate + Glyoxylate (R00479, EC 4.1.3.1). Catalysed by isocitrate/methylisocitrate lyase: aceA (GCWB2_03535).
5) Acetyl-CoA + Glyoxylate <=> (S)-Malate. (S)-Malate + CoA <=> Acetyl-CoA + H2O + Glyoxylate (R00472, EC 2.3.3.9). Catalysed by malate synthase: glcB (GCWB2_10735).
6) (S)-Malate <=> Oxaloacetate. (S)-Malate + NAD+ <=> Oxaloacetate + NADH + H+ (R00342, EC 1.1.1.37). Catalysed by malate dehydrogenase: mdh (GCWB2_10670).

## Threonine biosynthesis, aspartate => homoserine => threonine (module M00018, complete in this genome)
1) L-Aspartate <=> 4-Phospho-L-aspartate. ATP + L-Aspartate <=> ADP + 4-Phospho-L-aspartate (R00480, EC 2.7.2.4). Catalysed by aspartate kinase: ask (GCWB2_02335).
2) 4-Phospho-L-aspartate <=> L-Aspartate 4-semialdehyde. L-Aspartate 4-semialdehyde + Orthophosphate + NADP+ <=> 4-Phospho-L-aspartate + NADPH + H+ (R02291, EC 1.2.1.11). Catalysed by aspartate-semialdehyde dehydrogenase: asd (GCWB2_02340).
3) L-Aspartate 4-semialdehyde <=> L-Homoserine. L-Homoserine + NAD+ <=> L-Aspartate 4-semialdehyde + NADH + H+ (R01773, EC 1.1.1.3). Catalysed by homoserine dehydrogenase: hom (GCWB2_09325). Alternatively: L-Homoserine + NADP+ <=> L-Aspartate 4-semialdehyde + NADPH + H+ (R01775, EC 1.1.1.3). Catalysed by homoserine dehydrogenase: hom.
4) L-Homoserine <=> O-Phospho-L-homoserine. ATP + L-Homoserine <=> ADP + O-Phospho-L-homoserine (R01771, EC 2.7.1.39). Catalysed by homoserine kinase: thrB (GCWB2_09335).
5) O-Phospho-L-homoserine <=> L-Threonine. O-Phospho-L-homoserine + H2O <=> L-Threonine + Orthophosphate (R01466, EC 4.2.3.1). Catalysed by threonine synthase: thrC (GCWB2_09330).

## Lycopene biosynthesis, geranylgeranyl-PP => lycopene (module M00097, complete in this genome)
1) Geranylgeranyl diphosphate <=> Prephytoene diphosphate. 2 Geranylgeranyl diphosphate <=> Diphosphate + Prephytoene diphosphate (R02065, EC 2.5.1.32). Catalysed by 15-cis-phytoene synthase: crtB (GCWB2_22480).
2) Prephytoene diphosphate <=> 15-cis-Phytoene. Prephytoene diphosphate <=> Diphosphate + 15-cis-Phytoene (R04218, EC 2.5.1.32). Catalysed by 15-cis-phytoene synthase: crtB.
3) 15-cis-Phytoene <=> 15,9'-dicis-Phytofluene. Reaction R09653. No gene is listed for this step.
4) 15,9'-dicis-Phytofluene <=> 9,15,9'-tricis-zeta-Carotene. Reaction R09654. No gene is listed for this step.
5) 9,15,9'-tricis-zeta-Carotene <=> 9,9'-dicis-zeta-Carotene. Reaction R09655. No gene is listed for this step.
6) 9,9'-dicis-zeta-Carotene <=> 7,9,9'-tricis-Neurosporene. Reaction R09656. No gene is listed for this step.
7) 7,9,9'-tricis-Neurosporene <=> 7,9,7',9'-tetracis-Lycopene. Reaction R09658. No gene is listed for this step.
8) 7,9,7',9'-tetracis-Lycopene <=> Lycopene. Reaction R07512. No gene is listed for this step.
9) From the product of step 2: 15-cis-Phytoene <=> all-trans-Phytofluene. 15-cis-Phytoene + Acceptor <=> all-trans-Phytofluene + Reduced acceptor (R09692, EC 1.3.99.28, 1.3.99.29, 1.3.99.31). Catalysed by phytoene desaturase: crtI3 (GCWB2_02265).
10) all-trans-Phytofluene <=> all-trans-zeta-Carotene. all-trans-Phytofluene + Acceptor <=> all-trans-zeta-Carotene + Reduced acceptor (R04787, EC 1.3.99.28, 1.3.99.29, 1.3.99.31). Catalysed by phytoene desaturase: crtI3.
11) all-trans-zeta-Carotene <=> all-trans-Neurosporene. all-trans-zeta-Carotene + Reduced acceptor + Oxygen <=> all-trans-Neurosporene + 2 H2O + Acceptor (R04798, EC 1.3.99.26, 1.3.99.28, 1.3.99.31). Catalysed by phytoene desaturase: crtI3.
12) all-trans-Neurosporene <=> Lycopene. all-trans-Neurosporene + Reduced acceptor + Oxygen <=> Lycopene + Acceptor + 2 H2O (R04800, EC 1.3.99.26, 1.3.99.31). Catalysed by phytoene desaturase: crtI3.

## Leucine biosynthesis, 2-oxoisovalerate => 2-oxoisocaproate (module M00432, complete in this genome)
1) 3-Methyl-2-oxobutanoic acid + Acetyl-CoA <=> alpha-Isopropylmalate. alpha-Isopropylmalate + CoA <=> Acetyl-CoA + 3-Methyl-2-oxobutanoic acid + H2O (R01213, EC 2.3.3.13). Catalysed by 2-isopropylmalate synthase: leuA (GCWB2_02290).
2) alpha-Isopropylmalate <=> (2R,3S)-3-Isopropylmalate. alpha-Isopropylmalate <=> 2-Isopropylmaleate + H2O (R03968, EC 4.2.1.33). Catalysed by 3-isopropylmalate/(R)-2-methylmalate dehydratase large subunit: leuC (GCWB2_16745); 3-isopropylmalate/(R)-2-methylmalate dehydratase small subunit: leuD (GCWB2_16740). Then: (2R,3S)-3-Isopropylmalate <=> 2-Isopropylmaleate + H2O (R04001, EC 4.2.1.33). Catalysed by 3-isopropylmalate/(R)-2-methylmalate dehydratase large subunit: leuC; 3-isopropylmalate/(R)-2-methylmalate dehydratase small subunit: leuD.
3) (2R,3S)-3-Isopropylmalate => 4-Methyl-2-oxopentanoate. (2R,3S)-3-Isopropylmalate + NAD+ <=> (2S)-2-Isopropyl-3-oxosuccinate + NADH + H+ (R04426, EC 1.1.1.85). Catalysed by 3-isopropylmalate dehydrogenase: hicd (GCWB2_10110), leuB (GCWB2_16795). Then: 4-Methyl-2-oxopentanoate + CO2 <=> (2S)-2-Isopropyl-3-oxosuccinate (R01652). Non-enzymatic.

## dTDP-L-Rha biosynthesis, Glc-1P => dTDP-L-Rha (module M00793, complete in this genome)
1) D-Glucose 1-phosphate <=> dTDP-glucose. dTTP + D-Glucose 1-phosphate <=> Diphosphate + dTDP-glucose (R02328, EC 2.7.7.24). Catalysed by glucose-1-phosphate thymidylyltransferase: rmlA (GCWB2_02805).
2) dTDP-glucose <=> dTDP-4-oxo-6-deoxy-D-glucose. dTDP-glucose <=> dTDP-4-oxo-6-deoxy-D-glucose + H2O (R06513, EC 4.2.1.46). Catalysed by dTDP-glucose 4,6-dehydratase: rmlB (GCWB2_02800).
3) dTDP-4-oxo-6-deoxy-D-glucose <=> dTDP-4-dehydro-beta-L-rhamnose (R06514, EC 5.1.3.13). Catalysed by dTDP-4-dehydrorhamnose 3,5-epimerase: rmlC (GCWB2_02810).
4) dTDP-4-dehydro-beta-L-rhamnose <=> dTDP-L-rhamnose. dTDP-L-rhamnose + NADP+ <=> dTDP-4-dehydro-beta-L-rhamnose + NADPH + H+ (R02777, EC 1.1.1.133). Catalysed by dTDP-4-dehydrorhamnose reductase: rmlD (GCWB2_09090).

## C10-C20 isoprenoid biosynthesis, bacteria (module M00364, complete in this genome)
1) Dimethylallyl diphosphate + Isopentenyl diphosphate <=> Geranyl diphosphate. Dimethylallyl diphosphate + Isopentenyl diphosphate <=> Diphosphate + Geranyl diphosphate (R01658, EC 2.5.1.1). Catalysed by geranylgeranyl diphosphate synthase, type I: GCWB2_15720, sdsA (GCWB2_22450).
2) Geranyl diphosphate + Isopentenyl diphosphate <=> trans,trans-Farnesyl diphosphate. Geranyl diphosphate + Isopentenyl diphosphate <=> Diphosphate + trans,trans-Farnesyl diphosphate (R02003, EC 2.5.1.10). Catalysed by geranylgeranyl diphosphate synthase, type I: GCWB2_15720, sdsA.
3) trans,trans-Farnesyl diphosphate + Isopentenyl diphosphate <=> Geranylgeranyl diphosphate. trans,trans-Farnesyl diphosphate + Isopentenyl diphosphate <=> Diphosphate + Geranylgeranyl diphosphate (R02061, EC 2.5.1.29). Catalysed by geranylgeranyl diphosphate synthase, type I: GCWB2_15720, sdsA.

## Cysteine biosynthesis, serine => cysteine (module M00021, complete in this genome)
1) L-Serine <=> O-Acetyl-L-serine. L-Serine + Acetyl-CoA <=> O-Acetyl-L-serine + CoA (R00586, EC 2.3.1.30). Catalysed by serine O-acetyltransferase: cysE1 (GCWB2_05670).
2) O-Acetyl-L-serine + Hydrogen sulfide <=> L-Cysteine. O-Acetyl-L-serine + Hydrogen sulfide <=> L-Cysteine + Acetate (R00897, EC 2.5.1.47). Catalysed by cysteine synthase: cysM1 (GCWB2_05010).

## Heme biosynthesis, plants and bacteria, glutamate => heme (module M00121, partly present)
1) L-Glutamate <=> L-Glutamyl-tRNA(Glu). tRNA(Glu) + L-Glutamate + ATP <=> L-Glutamyl-tRNA(Glu) + Diphosphate + AMP (R05578, EC 6.1.1.17). Catalysed by glutamyl-tRNA synthetase: gltX1 (GCWB2_01545), gltX2 (GCWB2_16775).
2) L-Glutamyl-tRNA(Glu) <=> (S)-4-Amino-5-oxopentanoate. Reaction R04109 (hemA), as in step 1 of module M00846.
3) (S)-4-Amino-5-oxopentanoate <=> 5-Aminolevulinate. Reaction R02272 (hemL), as in step 2 of module M00846.
4) 5-Aminolevulinate <=> Porphobilinogen. Reaction R00036 (hemB), as in step 3 of module M00846.
5) Porphobilinogen <=> Hydroxymethylbilane. Reaction R00084 (hemC), as in step 4 of module M00846.
6) Hydroxymethylbilane <=> Uroporphyrinogen III. Reaction R03165 (GCWB2_18165, cysG1), as in step 5 of module M00846.
7) Uroporphyrinogen III <=> Coproporphyrinogen III. Uroporphyrinogen III <=> Coproporphyrinogen III + 4 CO2 (R03197, EC 4.1.1.37). Catalysed by uroporphyrinogen decarboxylase: hemE (GCWB2_14020).
8) Coproporphyrinogen III <=> Protoporphyrinogen IX. Reaction R03220 or R06895. No gene is listed for this step.
9) Protoporphyrinogen IX <=> Protoporphyrin. Protoporphyrinogen IX + 3 Oxygen <=> Protoporphyrin + 3 Hydrogen peroxide (R03222, EC 1.3.3.4). Catalysed by protoporphyrinogen/coproporphyrinogen III oxidase: hemY (GCWB2_14015). Alternatively: Protoporphyrinogen IX + 3 Quinone <=> Protoporphyrin + 3 Hydroquinone (R09489, EC 1.3.5.3). Catalysed by menaquinone-dependent protoporphyrinogen oxidase: GCWB2_05505.
10) Protoporphyrin <=> Heme. Protoporphyrin + Fe2+ <=> Heme + 2 H+ (R00310, EC 4.98.1.1). Catalysed by protoporphyrin/coproporphyrin ferrochelatase: hemH (GCWB2_13265).

## Riboflavin biosynthesis, plants and bacteria, GTP => riboflavin/FMN/FAD (module M00125, partly present)
1) GTP <=> 2,5-Diamino-6-(5-phospho-D-ribosylamino)pyrimidin-4(3H)-one. GTP + 4 H2O <=> Formate + 2,5-Diamino-6-(5-phospho-D-ribosylamino)pyrimidin-4(3H)-one + 2 Orthophosphate (R00425, EC 3.5.4.25). Catalysed by 3,4-dihydroxy 2-butanone 4-phosphate synthase / GTP cyclohydrolase II: ribBA1 (GCWB2_08355), ribBA3 (GCWB2_13525).
2) 2,5-Diamino-6-(5-phospho-D-ribosylamino)pyrimidin-4(3H)-one <=> 5-Amino-6-(5'-phosphoribosylamino)uracil. 2,5-Diamino-6-(5-phospho-D-ribosylamino)pyrimidin-4(3H)-one + H2O <=> 5-Amino-6-(5'-phosphoribosylamino)uracil + Ammonia (R03459, EC 3.5.4.26). Catalysed by diaminohydroxyphosphoribosylaminopyrimidine deaminase / 5-amino-6-(5-phosphoribosylamino)uracil reductase: ribD1 (GCWB2_13535).
3) 5-Amino-6-(5'-phosphoribosylamino)uracil <=> 5-Amino-6-(5'-phospho-D-ribitylamino)uracil. 5-Amino-6-(5'-phospho-D-ribitylamino)uracil + NADP+ <=> 5-Amino-6-(5'-phosphoribosylamino)uracil + NADPH + H+ (R03458, EC 1.1.1.193). Catalysed by diaminohydroxyphosphoribosylaminopyrimidine deaminase / 5-amino-6-(5-phosphoribosylamino)uracil reductase: ribD1.
4) 5-Amino-6-(5'-phospho-D-ribitylamino)uracil <=> 5-Amino-6-(1-D-ribitylamino)uracil. Reaction R07280. No gene is listed for this step.
5) New starting compound: D-Ribulose 5-phosphate <=> L-3,4-Dihydroxybutan-2-one 4-phosphate. D-Ribulose 5-phosphate <=> L-3,4-Dihydroxybutan-2-one 4-phosphate + Formate (R07281, EC 4.1.99.12). Catalysed by 3,4-dihydroxy 2-butanone 4-phosphate synthase / GTP cyclohydrolase II: ribBA1, ribBA3.
6) 5-Amino-6-(1-D-ribitylamino)uracil + L-3,4-Dihydroxybutan-2-one 4-phosphate <=> 6,7-Dimethyl-8-(D-ribityl)lumazine. 5-Amino-6-(1-D-ribitylamino)uracil + L-3,4-Dihydroxybutan-2-one 4-phosphate <=> 6,7-Dimethyl-8-(D-ribityl)lumazine + 2 H2O + Orthophosphate (R04457, EC 2.5.1.78). Catalysed by 6,7-dimethyl-8-ribityllumazine synthase: ribH (GCWB2_13520).
7) 6,7-Dimethyl-8-(D-ribityl)lumazine <=> Riboflavin. 2 6,7-Dimethyl-8-(D-ribityl)lumazine <=> Riboflavin + 5-Amino-6-(1-D-ribitylamino)uracil (R00066, EC 2.5.1.9). Catalysed by riboflavin synthase: ribE (GCWB2_13530).
8) Riboflavin <=> FMN. ATP + Riboflavin <=> ADP + FMN (R00549, EC 2.7.1.26). Catalysed by riboflavin kinase / FMN adenylyltransferase: ribF (GCWB2_14485).
9) FMN <=> FAD. ATP + FMN <=> Diphosphate + FAD (R00161, EC 2.7.7.2). Catalysed by riboflavin kinase / FMN adenylyltransferase: ribF.

## Menaquinone biosynthesis, chorismate (+ polyprenyl-PP) => menaquinol (module M00116, partly present)
1) Chorismate <=> Isochorismate (R01717, EC 5.4.4.2). Catalysed by isochorismate synthase: dhbC (GCWB2_20205).
2) Isochorismate <=> 2-Succinyl-5-enolpyruvyl-6-hydroxy-3-cyclohexene-1-carboxylate. Isochorismate + 2-Oxoglutarate <=> 2-Succinyl-5-enolpyruvyl-6-hydroxy-3-cyclohexene-1-carboxylate + CO2 (R08165, EC 2.2.1.9). Catalysed by 2-succinyl-5-enolpyruvyl-6-hydroxy-3-cyclohexene-1-carboxylate synthase: menD (GCWB2_05150).
3) 2-Succinyl-5-enolpyruvyl-6-hydroxy-3-cyclohexene-1-carboxylate <=> (1R,6R)-6-Hydroxy-2-succinylcyclohexa-2,4-diene-1-carboxylate. Reaction R08166. No gene is listed for this step.
4) (1R,6R)-6-Hydroxy-2-succinylcyclohexa-2,4-diene-1-carboxylate <=> 2-Succinylbenzoate. 2-Succinylbenzoate + H2O <=> (1R,6R)-6-Hydroxy-2-succinylcyclohexa-2,4-diene-1-carboxylate (R04031, EC 4.2.1.113). Catalysed by o-succinylbenzoate synthase: ykfB1 (GCWB2_19255).
5) 2-Succinylbenzoate <=> 2-Succinylbenzoyl-CoA. ATP + 2-Succinylbenzoate + CoA <=> AMP + Diphosphate + 2-Succinylbenzoyl-CoA (R04030, EC 6.2.1.26). Catalysed by o-succinylbenzoate---CoA ligase: menE (GCWB2_05050).
6) 2-Succinylbenzoyl-CoA <=> 1,4-Dihydroxy-2-naphthoyl-CoA. 2-Succinylbenzoyl-CoA <=> 1,4-Dihydroxy-2-naphthoyl-CoA + H2O (R07263, EC 4.1.3.36). Catalysed by naphthoate synthase: menB2 (GCWB2_05095), menB3 (GCWB2_06310), menB5 (GCWB2_09925).
7) 1,4-Dihydroxy-2-naphthoyl-CoA <=> 1,4-Dihydroxy-2-naphthoate. 1,4-Dihydroxy-2-naphthoyl-CoA + H2O <=> 1,4-Dihydroxy-2-naphthoate + CoA (R07262, EC 3.1.2.28). Catalysed by 1,4-dihydroxy-2-naphthoyl-CoA hydrolase: GCWB2_10775.
8) 1,4-Dihydroxy-2-naphthoate + all-trans-Polyprenyl diphosphate <=> Demethylmenaquinol. all-trans-Polyprenyl diphosphate + 1,4-Dihydroxy-2-naphthoate <=> Demethylmenaquinol + Diphosphate + CO2 (R10757, EC 2.5.1.74). Catalysed by 1,4-dihydroxy-2-naphthoate polyprenyltransferase: menA (GCWB2_05040).
9) Demethylmenaquinol <=> Menaquinol. Demethylmenaquinol + S-Adenosyl-L-methionine <=> Menaquinol + S-Adenosyl-L-homocysteine (R09736, EC 2.1.1.163). Catalysed by demethylmenaquinone methyltransferase / 2-methoxy-6-polyprenyl-1,4-benzoquinol methylase: ubiE3 (GCWB2_05170).

## Lysine biosynthesis, DAP aminotransferase pathway, aspartate => lysine (module M00527, partly present)
1) L-Aspartate <=> 4-Phospho-L-aspartate. Reaction R00480 (ask), as in step 1 of module M00018.
2) 4-Phospho-L-aspartate <=> L-Aspartate 4-semialdehyde. Reaction R02291 (asd), as in step 2 of module M00018.
3) L-Aspartate 4-semialdehyde <=> (2S,4S)-4-Hydroxy-2,3,4,5-tetrahydrodipicolinate. L-Aspartate 4-semialdehyde + Pyruvate <=> (2S,4S)-4-Hydroxy-2,3,4,5-tetrahydrodipicolinate + H2O (R10147, EC 4.3.3.7). Catalysed by 4-hydroxy-tetrahydrodipicolinate synthase: dapA (GCWB2_14375).
4) (2S,4S)-4-Hydroxy-2,3,4,5-tetrahydrodipicolinate <=> 2,3,4,5-Tetrahydrodipicolinate. 2,3,4,5-Tetrahydrodipicolinate + NAD+ + H2O <=> (2S,4S)-4-Hydroxy-2,3,4,5-tetrahydrodipicolinate + NADH + H+ (R04198, EC 1.17.1.8). Catalysed by 4-hydroxy-tetrahydrodipicolinate reductase: dapB (GCWB2_14445), GCWB2_21610. Alternatively: 2,3,4,5-Tetrahydrodipicolinate + NADP+ + H2O <=> (2S,4S)-4-Hydroxy-2,3,4,5-tetrahydrodipicolinate + NADPH + H+ (R04199, EC 1.17.1.8). Catalysed by 4-hydroxy-tetrahydrodipicolinate reductase: dapB, GCWB2_21610.
5) 2,3,4,5-Tetrahydrodipicolinate <=> LL-2,6-Diaminoheptanedioate. Reaction R07613. No gene is listed for this step.
6) LL-2,6-Diaminoheptanedioate <=> meso-2,6-Diaminoheptanedioate (R02735, EC 5.1.1.7). Catalysed by diaminopimelate epimerase: dapF (GCWB2_14255).
7) meso-2,6-Diaminoheptanedioate <=> L-Lysine. meso-2,6-Diaminoheptanedioate <=> L-Lysine + CO2 (R00451, EC 4.1.1.20). Catalysed by diaminopimelate decarboxylase: lysA (GCWB2_09320).

## Shikimate pathway, phosphoenolpyruvate + erythrose-4P => chorismate (module M00022, partly present)
1) Phosphoenolpyruvate + D-Erythrose 4-phosphate <=> 2-Dehydro-3-deoxy-D-arabino-heptonate 7-phosphate. Phosphoenolpyruvate + D-Erythrose 4-phosphate + H2O <=> 2-Dehydro-3-deoxy-D-arabino-heptonate 7-phosphate + Orthophosphate (R01826, EC 2.5.1.54). Catalysed by 3-deoxy-7-phosphoheptulonate synthase: aroG1 (GCWB2_08150), aroG2 (GCWB2_15740).
2) 2-Dehydro-3-deoxy-D-arabino-heptonate 7-phosphate <=> 3-Dehydroquinate. 2-Dehydro-3-deoxy-D-arabino-heptonate 7-phosphate <=> 3-Dehydroquinate + Orthophosphate (R03083, EC 4.2.3.4). Catalysed by 3-dehydroquinate synthase: aroB (GCWB2_13680).
3) 3-Dehydroquinate <=> 3-Dehydroshikimate. 3-Dehydroquinate <=> 3-Dehydroshikimate + H2O (R03084, EC 4.2.1.10). Catalysed by 3-dehydroquinate dehydratase II: aroQ (GCWB2_01015).
4) 3-Dehydroshikimate <=> Shikimate. Reaction R02413. No gene is listed for this step.
5) Shikimate <=> Shikimate 3-phosphate. ATP + Shikimate <=> ADP + Shikimate 3-phosphate (R02412, EC 2.7.1.71). Catalysed by shikimate kinase: aroK (GCWB2_13685).
6) Shikimate 3-phosphate <=> 5-O-(1-Carboxyvinyl)-3-phosphoshikimate. Phosphoenolpyruvate + Shikimate 3-phosphate <=> Orthophosphate + 5-O-(1-Carboxyvinyl)-3-phosphoshikimate (R03460, EC 2.5.1.19). Catalysed by 3-phosphoshikimate 1-carboxyvinyltransferase: aroA (GCWB2_18470).
7) 5-O-(1-Carboxyvinyl)-3-phosphoshikimate <=> Chorismate. 5-O-(1-Carboxyvinyl)-3-phosphoshikimate <=> Chorismate + Orthophosphate (R01714, EC 4.2.3.5). Catalysed by chorismate synthase: aroC (GCWB2_13690).

## Tryptophan biosynthesis, chorismate => tryptophan (module M00023, partly present)
1) Chorismate <=> Anthranilate. Chorismate + Ammonia <=> Anthranilate + Pyruvate + H2O (R00985, EC 4.1.3.27). Catalysed by anthranilate synthase component I: trpE (GCWB2_09835). Alternatively: Chorismate + L-Glutamine <=> Anthranilate + Pyruvate + L-Glutamate (R00986, EC 4.1.3.27). Catalysed by anthranilate synthase component I: trpE.
2) Anthranilate <=> N-(5-Phospho-D-ribosyl)anthranilate. N-(5-Phospho-D-ribosyl)anthranilate + Diphosphate <=> Anthranilate + 5-Phospho-alpha-D-ribose 1-diphosphate (R01073, EC 2.4.2.18). Catalysed by anthranilate phosphoribosyltransferase: trpD (GCWB2_15830).
3) N-(5-Phospho-D-ribosyl)anthranilate <=> 1-(2-Carboxyphenylamino)-1-deoxy-D-ribulose 5-phosphate (R03509, EC 5.3.1.24). Catalysed by phosphoribosyl isomerase A: priA1.
4) 1-(2-Carboxyphenylamino)-1-deoxy-D-ribulose 5-phosphate <=> Indoleglycerol phosphate. 1-(2-Carboxyphenylamino)-1-deoxy-D-ribulose 5-phosphate <=> Indoleglycerol phosphate + CO2 + H2O (R03508, EC 4.1.1.48). Catalysed by indole-3-glycerol phosphate synthase: trpC (GCWB2_09845).
5) Indoleglycerol phosphate <=> L-Tryptophan. L-Serine + Indoleglycerol phosphate <=> L-Tryptophan + D-Glyceraldehyde 3-phosphate + H2O (R02722, EC 4.2.1.20). Catalysed by tryptophan synthase alpha chain: trpA (GCWB2_09855); tryptophan synthase beta chain: trpB1 (GCWB2_09850); tryptophan synthase beta chain: trpB2 (GCWB2_23465).

## Trehalose biosynthesis, D-glucose-1P => trehalose (module M00565, partly present)
1) D-Glucose 1-phosphate <=> ADP-glucose. ATP + D-Glucose 1-phosphate <=> Diphosphate + ADP-glucose (R00948, EC 2.7.7.27). Catalysed by glucose-1-phosphate adenylyltransferase: glgC1 (GCWB2_12860), glgC2 (GCWB2_17205).
2) ADP-glucose <=> Amylose. Reaction R02421. No gene is listed for this step.
3) Amylose <=> Starch (R02110, EC 2.4.1.18). Catalysed by 1,4-alpha-glucan branching enzyme: glgB (GCWB2_09535); 1,4-alpha-glucan branching enzyme: GCWB2_16960.
4) Starch <=> Maltodextrin. Starch + n H2O <=> (n+1) Maltodextrin (R11261, EC 3.2.1.68). Catalysed by isoamylase: glgX (GCWB2_15455).
5) Maltodextrin <=> 1-alpha-D-[(1->4)-alpha-D-Glucosyl](n-1)-alpha-D-glucopyranoside (R01824, EC 5.4.99.15). Catalysed by (1->4)-alpha-D-glucan 1-alpha-D-glucosylmutase: treY (GCWB2_15460).
6) 1-alpha-D-[(1->4)-alpha-D-Glucosyl](n-1)-alpha-D-glucopyranoside <=> alpha,alpha-Trehalose. 1-alpha-D-[(1->4)-alpha-D-Glucosyl](n-1)-alpha-D-glucopyranoside + H2O <=> alpha,alpha-Trehalose + Maltodextrin (R11256, EC 3.2.1.141). Catalysed by maltooligosyltrehalose trehalohydrolase: treZ (GCWB2_15510).

## Ornithine-ammonia cycle (module M00978, partly present)
1) Ammonia <=> L-Glutamine. ATP + L-Glutamate + Ammonia <=> ADP + Orthophosphate + L-Glutamine (R00253, EC 6.3.1.2). Catalysed by glutamine synthetase: glnA1 (GCWB2_06660), glnA2 (GCWB2_15965), glnA3 (GCWB2_15995), glnA4 (GCWB2_16695), glnA5 (GCWB2_22990), glnT (GCWB2_23590).
